histidine metabolism in an organism or community that the file does not name
Subsystem of iSR432 (desmondlun/MOST), a genome-scale metabolic model of an organism or community that the file does not name. It holds 9 reactions.

1. ATPphosphoribosyltransferase, EC 2.4.2.17
   ATP C10H12N5O13P3 + 5-Phospho-alpha-D-ribose 1-diphosphate → Diphosphate + 1-(5-Phosphoribosyl)-ATP  (cytosol)

2. phosphoribosyl-ATPpyrophosphatase, EC 3.6.1.31
   H2O + 1-(5-Phosphoribosyl)-ATP → H+ + Diphosphate + 1-(5-Phosphoribosyl)-AMP  (cytosol)

3. phosphoribosyl-AMPcyclohydrolase, EC 3.5.4.19
   H2O + 1-(5-Phosphoribosyl)-AMP → 1-(5-Phosphoribosyl)-5-[(5-phosphoribosylamino)methylideneamino]imidazole-4-carboxamide  (cytosol)

4. _1-(5-phosphoribosyl)-5-[(5-phosphoribosylamino)methylideneamino)imidazole-4-carboxamideisomerase(irreversible), EC 5.3.1.16
   1-(5-Phosphoribosyl)-5-[(5-phosphoribosylamino)methylideneamino]imidazole-4-carboxamide → 5-[(5-phospho-1-deoxyribulos-1-ylamino)methylideneamino]-1-(5-phosphoribosyl)imidazole-4-carboxamide  (cytosol)

5. Imidazole-glycerol-3-phosphatesynthase, EC 2.4.2.-
   gln-L + 5-[(5-phospho-1-deoxyribulos-1-ylamino)methylideneamino]-1-(5-phosphoribosyl)imidazole-4-carboxamide → 5-Amino-1-(5-Phospho-D-ribosyl)imidazole-4-carboxamide + D-erythro-1-(Imidazol-4-yl)glycerol 3-phosphate + glu-L + H+  (cytosol)

6. imidazoleglycerol-phosphatedehydratase, EC 4.2.1.19
   D-erythro-1-(Imidazol-4-yl)glycerol 3-phosphate → H2O + 3-(Imidazol-4-yl)-2-oxopropyl phosphate  (cytosol)

7. histidinol-phosphatetransaminase, EC 2.6.1.9
   glu-L + 3-(Imidazol-4-yl)-2-oxopropyl phosphate → 2-Oxoglutarate + L-Histidinol phosphate  (cytosol)

8. histidinol-phosphatase, EC 3.1.3.15
   H2O + L-Histidinol phosphate → L-Histidinol + Phosphate  (cytosol)

9. histidinoldehydrogenase, EC 1.1.1.23
   H2O + L-Histidinol + 2 Nicotinamide adenine dinucleotide → 3 H+ + his-L + 2 Nicotinamide adenine dinucleotide - reduced  (cytosol)